One subsystem of Model Exported from COBRA Toolbox (emilpaulitz/PCM), a genome-scale metabolic model of Arabidopsis thaliana: 9 reactions and 3 genes.

1. pyridoxamine-5'-phosphate:oxygen oxidoreductase (deaminating), EC 1.4.3.5
   H2O, water + O2, oxygen + H+, proton + Pyridoxamine phosphate => Ammonia + Hydrogen peroxide + Pyridoxal phosphate  (chloroplast)
   Genes: PPOX [At5g49970]
   Note: Imported from aragem model, gpr from Uniprot

2. pyridoxal-5'-phosphate phosphohydrolase, EC 3.1.3.74
   H2O, water + Pyridoxal phosphate <=> Orthophosphate + 2 H+, proton + Pyridoxal  (chloroplast)
   Genes: AT2G33255 [At2g33255]

3. pyridoxine:NADP+ 4-oxidoreductase, EC 1.1.1.65
   NADP+ + Pyridoxine <=> NADPH + H+, proton + Pyridoxal  (chloroplast)
   Genes: PLR1 [At5g53580]
   Note: Imported from aragem model, gpr from Uniprot

4. ATP:pyridoxal 5'-phosphotransferase, EC 2.7.1.35
   Adenosine 5-triphosphate + H+, proton + Pyridoxal => Adenosine 5-diphosphate + Pyridoxal phosphate  (chloroplast)
   Note: Imported from aragem model, gpr from Uniprot

5. ATP:pyridoxine 5'-phosphotransferase, EC 2.7.1.35
   Adenosine 5-triphosphate + H+, proton + Pyridoxine => Adenosine 5-diphosphate + Pyridoxine phosphate  (chloroplast)
   Note: Imported from aragem model, gpr from Uniprot

6. pyridoxine 5'-phosphate:oxygen oxidoreductase, EC 1.4.3.5
   O2, oxygen + Pyridoxine phosphate => Hydrogen peroxide + Pyridoxal phosphate  (chloroplast)
   Genes: PPOX [At5g49970]
   Note: Imported from aragem model, gpr from Uniprot

7. pyridoxine-5'-phosphate phosphohydrolase, EC 3.1.3.74
   H2O, water + Pyridoxine phosphate => Orthophosphate + 2 H+, proton + Pyridoxine  (chloroplast)
   Note: Imported from aragem model, gpr from Uniprot

8. ATP:pyridoxal 5'-phosphotransferase, EC 2.7.1.35
   Adenosine 5-triphosphate + H+, proton + Pyridoxamine => Adenosine 5-diphosphate + Pyridoxamine phosphate  (chloroplast)
   Note: Imported from aragem model, gpr from Uniprot

9. pyridoxamine:oxygen oxidoreductase (deaminating), EC 1.4.3.5
   H2O, water + O2, oxygen + H+, proton + Pyridoxamine <=> Ammonia + Hydrogen peroxide + Pyridoxal  (chloroplast)
   Genes: PPOX [At5g49970]

Genes: PPOX, PLR1, AT2G33255

Subsystem: Vitamin B6 metabolism